AGORA2 Streptococcus pneumoniae GA47522: Thiamine metabolism
Organism: Streptococcus pneumoniae GA47522
9 reactions and 12 genes.

- Adenylyl-[ThiS protein] + S-sulfanylcysteine-[IscS protein] + NADPH ⇌ AMP + HS-[IscS protein] + NADP+ + Thiocarboxy-[ThiS protein] in the cytosol. tRNA uracil 4-sulfurtransferase, encoded by 760840.3.606_15.peg.
- ATP + L-cysteine + 1-deoxy-D-xylulose 5-phosphate + L-tyrosine → 4-Hydroxy-benzyl alcohol + 4-Methyl-5-(2-phosphoethyl)-thiazole + L-alanine + AMP + CO2 + H2O + H+ + Diphosphate in the cytosol. thiazole phosphate synthesis, encoded by unknown gene and CN63_RS07125 and unknown genes.
- 2-Methyl-4-amino-5-hydroxymethylpyrimidine diphosphate + 4-Methyl-5-(2-phosphoethyl)-thiazole + H+ → Diphosphate + Thiamin monophosphate in the cytosol. thiamine-phosphate diphosphorylase (EC 2.5.1.3), encoded by CN63_RS08925 or CN63_RS08960.
- 2-Methyl-4-amino-5-hydroxymethylpyrimidine diphosphate + 4-Methyl-5-[2-(phosphonooxy)ethyl]-1,3-thiazole-2-carboxylate + 2 H+ ⇌ CO2 + Diphosphate + Thiamin monophosphate in the cytosol. Thiamine-phosphate diphosphorylase, encoded by 760840.3.1208_5.peg or 760840.3.1215_5.peg.
- ATP + Thiamin → AMP + H+ + Thiamine diphosphate in the cytosol. Thiamin Pyrophosphokinase (Ec 2.7.6.2), encoded by CN63_RS12365.
- H2O + Thiamin → 4-Amino-5-hydroxymethyl-2-methylpyrimidine + 4-Methyl-5-(2-hydroxyethyl)-thiazole + H+ in the cytosol. thiaminase (EC 3.5.99.2), encoded by CN63_RS08945.
- 4-Amino-5-hydroxymethyl-2-methylpyrimidine + ATP → 4-Amino-2-methyl-5-phosphomethylpyrimidine + ADP + H+ in the cytosol. hydroxymethylpyrimidine kinase (ATP) (EC 2.7.1.49), encoded by CN63_RS08965.
- 4-Amino-2-methyl-5-phosphomethylpyrimidine + ATP → 2-Methyl-4-amino-5-hydroxymethylpyrimidine diphosphate + ADP in the cytosol. phosphomethylpyrimidine kinase (EC 2.7.4.7), encoded by 760840.3.1216_18.peg.
- 4-Methyl-5-(2-hydroxyethyl)-thiazole + ATP → 4-Methyl-5-(2-phosphoethyl)-thiazole + ADP + H+ in the cytosol. hydroxyethylthiazole kinase (EC 2.7.1.50), encoded by CN63_RS08955 or CN63_RS08920.

Genes: CN63_RS08955, CN63_RS08920, CN63_RS08965, 760840.3.1216_18.peg, 760840.3.606_15.peg, CN63_RS07125, CN63_RS12365, CN63_RS08945, CN63_RS08925, CN63_RS08960, 760840.3.1208_5.peg, 760840.3.1215_5.peg